Pathway: ABC transporters - Enterococcus faecalis Symbioflor 1
KEGG pathway efs02010
Organism: Enterococcus faecalis Symbioflor 1 (Prokaryotes > Bacteria > Bacilli > Enterococcus)
The steps and any description are KEGG's general ones. This genome's genes are matched to them by orthology.
Class: Environmental Information Processing > Membrane transport

Interactions and regulation (reference wiring, genes placed by orthology)
Key: -> activation, -| inhibition, => induced expression, =| repressed expression, --- binding, -+- dissociation, ..> indirect effect, -/- lost interaction, ... state change.
Orthophosphate is linked to the complex of pstB-1/pstB-2 + pstA + pstC + pstS/EFS1_1460 [pstS] (relation type not given)
L-Glutamine is linked to the complex of glnQ + glnP (relation type not given)
Orthophosphoric monoester is linked to the complex of EFS1_1365 [phnC] + EFS1_1363 [phnE]/EFS1_1364 [phnE] + EFS1_1366 [phnD] (relation type not given)
Teichoic acid is linked to the complex of EFS1_1781 [tagH] + EFS1_1782 [tagG] (relation type not given)
L-Aspartate/L-Glutamate/L-Glutamine is linked to the complex of EFS1_0947 [peb1A] + EFS1_0945 [peb1B]/EFS1_0946 [peb1B] + EFS1_0948 [peb1C] (relation type not given)
Spermidine/Putrescine is linked to the complex of EFS1_2123 [potA] + EFS1_2122 [potB] + EFS1_2121 [potC] + EFS1_2120 [potD] (relation type not given)
Molybdate is linked to the complex of EFS1_1225 [modC] + modB + modA (relation type not given)
Bacitracin is linked to the complex of EFS1_2216 [bceA] + EFS1_2215 [bceB] (relation type not given)
L-Arginine/L-Lysine/L-Histidine is linked to the complex of EFS1_0719 [artQ] + EFS1_0718 [artR] (relation type not given)
Maltose/Maltodextrin is linked to EFS1_0763 [msmX]/EFS1_2313 [msmX] (relation type not given)
Betaine/Choline/L-Proline is linked to the complex of EFS1_2110 [proV] + EFS1_2111 [proW] + EFS1_2113 [proX] (relation type not given)
Betaine/Choline/L-Proline is linked to the complex of opuA/EFS1_0521 [opuA] + opuD/opuB/EFS1_0522 [opuC] + opuC/EFS1_0522 [opuC] (relation type not given)
Galactose oligosaccharide/Cyclomaltodextrin/Maltodextrin is linked to the complex of EFS1_0763 [msmX]/EFS1_2313 [msmX] + EFS1_1163 [ganQ] + EFS1_1164 [ganP] + EFS1_1165 [cycB] (relation type not given)
L-Lysine is linked to the complex of EFS1_0187 [lysY] + EFS1_0188 [lysX1] (relation type not given)
Melibiose/Raffinose/Isomaltotriose is linked to EFS1_0763 [msmX]/EFS1_2313 [msmX] (relation type not given)
Mannitol/D-Sorbitol is linked to EFS1_0763 [msmX]/EFS1_2313 [msmX] (relation type not given)
D-Methionine is linked to the complex of EFS1_1744 [metN]/EFS1_2013 [metN]/EFS1_2622 [metN] + EFS1_1743 [metI]/EFS1_2012 [metI]/EFS1_2621 [metI] + EFS1_1742 [metQ]/EFS1_2011 [metQ]/EFS1_2620 [metQ] (relation type not given)
Sucrose/Maltose/alpha,alpha-Trehalose is linked to EFS1_0763 [msmX]/EFS1_2313 [msmX] (relation type not given)
Aldotetraouronic acid is linked to the complex of EFS1_1056 [lplC]/EFS1_1881 [lplC] + EFS1_1055 [lplB]/EFS1_1882 [lplB] + EFS1_1057 [lplA]/EFS1_1880 [lplA] (relation type not given)
Oligopeptide is linked to the complex of oppF + oppD + oppC-1 + oppB-1 + oppA-1 group (oppA-1, EFS1_0059 [oppA], EFS1_0474 [oppA], EFS1_0646 [oppA], EFS1_0887 [oppA], EFS1_1266 [oppA], EFS1_1601 [oppA], EFS1_2190 [oppA], EFS1_2476 [oppA], EFS1_2513 [oppA]) (relation type not given)
Cellobiose is linked to EFS1_0763 [msmX]/EFS1_2313 [msmX] (relation type not given)
alpha-1,5-L-Arabinobiose/alpha-1,5-L-Arabinotriose/alpha-1,5-L-Arabinotetraose is linked to EFS1_0763 [msmX]/EFS1_2313 [msmX] (relation type not given)
Chitobiose is linked to EFS1_0763 [msmX]/EFS1_2313 [msmX] (relation type not given)
Manganese is linked to the complex of EFS1_1736 [mntA] + EFS1_1737 [mntB] + EFS1_1738 [mntC] (relation type not given)
D-Glucose/D-Mannose is linked to EFS1_0763 [msmX]/EFS1_2313 [msmX] (relation type not given)
Adenosine/Inosine/Uridine is linked to the complex of EFS1_0124 [bmpA]/EFS1_0125 [bmpA] + EFS1_0128 [nupC] + EFS1_0126 [nupA] + EFS1_0127 [nupB] (relation type not given)
Zinc cation is linked to the complex of EFS1_0054 [znuC] + EFS1_0055 [znuB] + EFS1_0053 [znuA]/EFS1_2628 [znuA] (relation type not given)
Biotin is linked to EFS1_2505 [bioY] (relation type not given)
Biotin is linked to the complex of EFS1_0181 [ecfT]/EFS1_1752 [ecfT]/EFS1_2232 [ecfT] + EFS1_0179 [ecfA1] + EFS1_2505 [bioY] + EFS1_0180 [ecfA2] (relation type not given)

Genes
EFS1_2110: glycine betaine/L-proline ABC transporter, ATP-binding subunit [K02000; EC 7.6.2.9]
EFS1_2111: glycine betaine/L-proline ABC transporter, substrate-binding/permease protein [K02001]
EFS1_2113: glycine betaine/L-proline ABC transporter, substrate-binding/permease protein [K02002]
EFS1_1225: molybdenum ABC transporter, ATP-binding protein, putative [K02017; EC 7.3.2.5]
modB (EFS1_1224): molybdenum ABC transporter, permease protein [K02018]
modA (EFS1_1223): molybdenum ABC transporter, substrate-binding protein [K02020]
pstB-1 (EFS1_1565): phosphate ABC transporter, ATP-binding protein [K02036; EC 7.3.2.1]
pstB-2 (EFS1_1566): phosphate ABC transporter, ATP-binding protein [K02036; EC 7.3.2.1]
pstC (EFS1_1568): phosphate ABC transporter, permease protein [K02037]
pstA (EFS1_1567): phosphate ABC transporter, permease protein [K02038]
EFS1_1460: phosphate ABC transporter, substrate-binding protein [K02040]
pstS (EFS1_1569): phosphate ABC transporter, substrate-binding protein [K02040]
EFS1_1365: phosphonate ABC transporter, ATP-binding protein [K02041; EC 7.3.2.2]
EFS1_1363: phosphonate ABC transporter, permease protein [K02042]
EFS1_1364: phosphonate ABC transporter, permease protein [K02042]
EFS1_1366: phosphonate ABC transporter, substrate-binding protein, putative [K02044]
EFS1_1744: ABC transporter, ATP-binding protein [K02071]
EFS1_2013: ABC transporter, ATP-binding protein [K02071]
EFS1_2622: ABC-transporter, ATP-binding protein [K02071]
EFS1_1743: ABC transporter, permease protein [K02072]
EFS1_2012: ABC transporter, permease protein [K02072]
EFS1_2621: ABC-transporter, permease protein [K02072]
EFS1_1742: ABC transporter, substrate-binding protein, putative [K02073]
EFS1_2011: ABC transporter, substrate-binding protein [K02073]
EFS1_2620: lipoprotein, YaeC family [K02073]
EFS1_2505: BioY family protein [K03523]
EFS1_0522: glycine betaine/carnitine/choline ABC transporter, substrate-binding / permease protein [K05845, K05846]
opuC (EFS1_0689): glycine betaine/carnitine/choline ABC transporter, substrate-binding protein [K05845]
opuD (EFS1_0688): glycine betaine/carnitine/choline ABC transporter, permease protein [K05846]
opuB (EFS1_0690): glycine betaine/carnitine/choline ABC transporter, permease protein [K05846]
EFS1_0521: glycine betaine/carnitine/choline ABC transporter, ATP-binding protein [K05847; EC 7.6.2.9]
opuA (EFS1_0691): glycine betaine/carnitine/choline ABC transporter, ATP-binding protein [K05847; EC 7.6.2.9]
EFS1_2396: D-ribose pyranase [K06726; EC 5.4.99.62]
EFS1_0124: ABC transporter family protein [K07335]
EFS1_0125: ABC transporter family protein [K07335]
EFS1_1782: ABC transporter, permease protein [K09692]
EFS1_1781: ABC transporter, ATP-binding protein [K09693; EC 7.5.2.4]
ftsX (EFS1_1570): cell division ABC transporter, permease protein FtsX [K09811]
ftsE (EFS1_1571): cell division ATP-binding protein FtsE [K09812]
EFS1_0053: zinc ABC transporter, substrate-binding protein [K09815]
EFS1_2628: zinc ABC transporter, zinc-binding lipoprotein [K09815]
EFS1_0055: zinc ABC transporter, permease protein [K09816]
EFS1_0054: zinc ABC transporter, ATP-binding protein [K09817; EC 7.2.2.20]
glnP (EFS1_0605): glutamine ABC transporter, permease protein [K10036, K10037]
glnQ (EFS1_0604): glutamine ABC transporter, ATP-binding protein [K10038; EC 7.4.2.1]
EFS1_0947: amino acid ABC transporter, substrate-binding protein [K10039]
EFS1_0945: amino acid ABC transporter, permease protein [K10040]
EFS1_0946: amino acid ABC transporter, permease protein [K10040]
EFS1_0948: amino acid ABC transporter, ATP-binding protein [K10041; EC 7.4.2.1]
EFS1_0763: sugar ABC transporter, ATP-binding protein [K10112; EC 7.5.2.-]
EFS1_2313: ABC transporter, ATP-binding protein [K10112; EC 7.5.2.-]
oppF (EFS1_0737): oligopeptide ABC transporter, ATP-binding protein [K10823]
EFS1_2120: spermidine/putrescine ABC transporter, substrate-binding protein [K11069]
EFS1_2121: spermidine/putrescine ABC transporter, permease protein [K11070]
EFS1_2122: spermidine/putrescine ABC transporter, permease protein [K11071]
EFS1_2123: spermidine/putrescine ABC transporter ATP-binding protein [K11072; EC 7.6.2.11]
EFS1_2216: ABC transporter, ATP-binding protein [K11631]
EFS1_2215: ABC transporter, permease protein, putative [K11632]
EFS1_0059: pheromone binding protein [K15580]
EFS1_0474: pheromone binding domain protein [K15580]
EFS1_0646: pheromone binding protein, putative [K15580]
oppA-1 (EFS1_0732): oligopeptide ABC transporter, substrate-binding protein [K15580]
EFS1_0887: pheromone binding protein [K15580]
EFS1_1266: pheromone binding protein [K15580]
EFS1_1601: pheromone binding protein [K15580]
EFS1_2190: pheromone binding protein [K15580]
EFS1_2476: pheromone binding protein [K15580]
EFS1_2513: pheromone binding protein [K15580]
oppB-1 (EFS1_0734): oligopeptide ABC transporter, permease protein [K15581]
oppC-1 (EFS1_0735): oligopeptide ABC transporter, permease protein [K15582]
oppD (EFS1_0736): oligopeptide ABC transporter, ATP-binding protein [K15583]
EFS1_1165: maltosesugar ABC transporter, substrate-binding protein [K15770]
EFS1_1164: maltose ABC transporter, permease protein [K15771]
EFS1_1163: maltose ABC transporter, permease protein [K15772]
cydC (EFS1_1722): thiol reductant ABC exporter, CydC subunit [K16012]
cydD (EFS1_1723): thiol reductant ABC exporter, CydD subunit [K16013]
EFS1_0181: cobalt ABC transporter, permease protein [K16785]
EFS1_1752: cobalt ABC transporter, ATP-binding protein, putative [K16785]
EFS1_2232: cobalt ABC transporter, permease component [K16785]
EFS1_0179: cobalt abc transporter, ATP-binding protein [K16786; EC 7.-.-.-]
EFS1_0180: cobalt ABC transporter, ATP-binding protein [K16787; EC 7.-.-.-]
EFS1_0188: amino acid ABC transporter, substrate-binding/permease protein [K17073]
EFS1_0187: amino acid ABC transporter, ATP-binding protein [K17076]
EFS1_0719: amino acid ABC transporter, substrate-binding/permease protein [K17077, K23059]
EFS1_1057: ABC transporter, substrate-binding protein, putative [K17318]
EFS1_1880: sugar ABC transporter, substrate-binding component [K17318]
EFS1_1055: ABC transporter, permease protein [K17319]
EFS1_1882: ABC transporter, permease protein [K17319]
EFS1_1056: ABC transporter, permease protein [K17320]
EFS1_1881: ABC transporter, permease protein [K17320]
EFS1_2572: multidrug ABC transporter, ATP-binding and permease protein [K18104; EC 7.6.2.2]
EFS1_1238: putative Macrolide resistance protein, ABC transporter like domain [K18231]
EFS1_0767: ABC transporter, ATP-binding/permease protein [K18887]
EFS1_1886: ABC transporter, ATP-binding/permease protein [K18887]
EFS1_2070: multidrug ABC transporter permease/ATP-binding protein [K18887]
EFS1_2327: ABC transporter ATP-binding/permease protein [K18887]
EFS1_0766: ABC transporter, ATP-binding/permease protein [K18888]
EFS1_1887: ABC transporter, ATP-binding/permease protein [K18888]
EFS1_2069: ABC transporter, ATP-binding/permease protein [K18888]
EFS1_2326: ABC transporter, ATP-binding/permease protein [K18888]
EFS1_1347: ABC transporter, ATP-binding/permease protein [K18889]
EFS1_1487: ABC transporter, ATP-binding/permease protein [K18889]
EFS1_1348: ABC transporter, ATP-binding/permease protein [K18890]
EFS1_1486: ABC transporter, ATP-binding/permease protein [K18890]
EFS1_0629: ABC transporter, ATP-binding/permease protein [K18891]
EFS1_0630: ABC transporter, ATP-binding/permease protein [K18892]
EFS1_2185: ABC transporter, ATP-binding protein [K19350]
EFS1_1736: ABC transporter, ATP-binding protein [K19973; EC 7.2.2.5]
EFS1_1738: manganese ABC transporter substrate-binding lipoprotein/endocarditis-specific antigen [K19975]
EFS1_1737: manganese ABC transporter, permease protein [K19976]
EFS1_0718: amino acid ABC transporter, ATP-binding protein [K23060; EC 7.4.2.1]
EFS1_0127: ABC transporter, permease protein [K23535]
EFS1_0128: ABC transporter, permease protein [K23536]
EFS1_0126: ABC transporter, ATP-binding protein [K23537]
